# O-Antigen nucleotide sugar biosynthesis - Brevibacterium sp. BDJS002
KEGG pathway breb00541
Organism: Brevibacterium sp. BDJS002 (Prokaryotes > Bacteria > Actinomycetota > Brevibacterium)
The steps and any description are KEGG's general ones. This genome's genes are matched to them by orthology.
Only part of this genome's gene assignments is listed here.
Class: Metabolism > Glycan biosynthesis and metabolism

[Reactions]
* UDP-N-acetyl-alpha-D-glucosamine <=> UDP-N-acetyl-D-mannosamine (R00420, EC 5.1.3.14). Catalysed by UDP-N-acetylglucosamine 2-epimerase (non-hydrolysing): wecB (PGC08_02675).
* D-Glucose 1-phosphate <=> UDP-glucose. UTP + D-Glucose 1-phosphate <=> Diphosphate + UDP-glucose (R00289, EC 2.7.7.9). Catalysed by UTP--glucose-1-phosphate uridylyltransferase: galU (PGC08_15970).
* N-Acetyl-alpha-D-glucosamine 1-phosphate => UDP-N-acetyl-alpha-D-glucosamine. UTP + N-Acetyl-alpha-D-glucosamine 1-phosphate <=> Diphosphate + UDP-N-acetyl-alpha-D-glucosamine (R00416, EC 2.7.7.23). Catalysed by bifunctional UDP-N-acetylglucosamine pyrophosphorylase / glucosamine-1-phosphate N-acetyltransferase: glmU (PGC08_06680).

[Modules complete in this genome]
* UDP-ManNAcA biosynthesis, UDP-GlcNAc => UDP-ManNAcA (M01014)
